# Cyanoamino acid metabolism - Streptococcus pyogenes M1 476 (serotype M1)
KEGG pathway spym00460
Organism: Streptococcus pyogenes M1 476 (serotype M1) (Prokaryotes > Bacteria > Bacilli > Streptococcus)
Projected from a reference pathway through KEGG orthologs, so not all of it need apply to this organism.
Only part of this genome's gene assignments is listed here.
Class: Metabolism > Metabolism of other amino acids

Reactions:
  L-Aspartate => L-Asparagine. ATP + L-Aspartate + Ammonia <=> AMP + Diphosphate + L-Asparagine (R00483, EC 6.3.1.1). Catalysed by aspartate--ammonia ligase: asnA (M1GAS476_1333).
  L-Asparagine => L-Aspartate. L-Asparagine + H2O <=> L-Aspartate + Ammonia (R00485, EC 3.5.1.1). Catalysed by L-asparaginase: asnB (M1GAS476_1594).
  Glycine <=> L-Serine. 5,10-Methylenetetrahydrofolate + Glycine + H2O <=> Tetrahydrofolate + L-Serine (R00945, EC 2.1.2.1). Catalysed by glycine hydroxymethyltransferase: glyA (M1GAS476_0924).
